Recon4_OVCA (SysBioChalmers/EnzymeConstrained_humanModels): Ascorbate and aldarate metabolism
Organism: Homo sapiens
3 reactions and 7 genes.

- dehydroascorbic acid + H+ + NADPH => ascorbate + NADP+ in the cytosol. HMR_6396, encoded by GLRX2 or GLRX.
- D-glucurono-6,3-lactone + H2O <=> glucuronate in the endoplasmic reticulum. HMR_8345, no gene assigned.
- D-glucurono-6,3-lactone + 2 H2O + NAD+ => D-glucarate + H+ + NADH in the cytosol. HMR_8349 (EC 1.2.1.3), encoded by ALDH3A2 or ALDH2 or ALDH1B1 or ALDH9A1 or ALDH7A1.

Genes: GLRX2, GLRX, ALDH3A2, ALDH2, ALDH1B1, ALDH9A1, ALDH7A1